model_bp3 (SystemsBioinformatics/pub-data): Synthesis and degradation of ketone bodies
Organism: an organism or community that the file does not name
4 reactions and 12 genes.

reaction | equation | compartment | EC | gene rule | PMID
R01360 ((S)-3-Hydroxy-3-methylglutaryl-CoA<=>Acetyl-CoA+Acetoacetate) | (S)-3-Hydroxy-3-methylglutaryl-CoA ⇌ Acetyl-CoA + Acetoacetate | C 00002 | - | BP0556 or BP3695 or BP3847 | -
R00238 (2Acetyl-CoA<=>CoA+Acetoacetyl-CoA) | 2 Acetyl-CoA ⇌ CoA + Acetoacetyl-CoA | C 00002 | - | BP2099 or BP2557 or BP0422 or BP0332 or BP2059 | -
R01361 ((R)-3-Hydroxybutanoate+NAD+<=>Acetoacetate+NADH+H+) | (R)-3-Hydroxybutanoate + NAD+ ⇌ Acetoacetate + NADH + H+ | C 00001 | - | BP0229 or BP1686 or BP2454 | -
R00410 (Succinyl-CoA+Acetoacetate<=>Succinate+Acetoacetyl-CoA) | Acetoacetate + Succinyl-CoA ⇌ Acetoacetyl-CoA + Succinate | C 00001 | - | BP2400 | -

Genes: BP2099, BP2557, BP0422, BP0332, BP2059, BP2400, BP0556, BP3695, BP3847, BP0229, BP1686, BP2454